Purine metabolism in Methanosarcina barkeri str. Fusaro
Subsystem of Methanosarcina_barkeri_str._fusaro_SEED_model (yw595/SEED), a genome-scale metabolic model of Methanosarcina barkeri str. Fusaro. It holds 27 reactions and 22 genes.
The model file names no subsystems; reactions are grouped by the subsystem or pathway that their identifiers have in BiGG, VMH, KEGG or MetaCyc, so a group may be only a fragment of its pathway.

1. 5'-Phosphoribosylformylglycinamide:L-glutamine amido-ligase (rxn03084), EC 6.3.5.3
   H2O + ATP + L-Glutamine + N-Formyl-GAR → ADP + Phosphate + L-Glutamate + H+ + 5'-Phosphoribosylformylglycinamidine  (cytosol)
   Genes: peg.1534 and peg.1535 and peg.713

2. 2-(Formamido)-N1-(5-phosphoribosyl)acetamidine cyclo-ligase (rxn02937), EC 6.3.3.1
   ATP + 5'-Phosphoribosylformylglycinamidine ⇌ ADP + Phosphate + H+ + AIR  (cytosol)
   Genes: peg.336

3. ADPribose ribophosphohydrolase (rxn00775), EC 3.6.1.13
   H2O + ADPribose → AMP + ribose-5-phosphate  (cytosol)
   Genes: peg.397

4. ATP:nucleoside-diphosphate phosphatransferase (rxn00515), EC 2.7.4.6
   ATP + IDP ⇌ ADP + ITP  (cytosol)
   Genes: peg.1701

5. N6-(1,2-Dicarboxyethyl)AMP AMP-lyase (rxn00800), EC 4.3.2.2
   Adenylosuccinate ⇌ AMP + Fumarate  (cytosol)
   Genes: peg.913

6. 1-(5'-Phosphoribosyl)-5-amino-4-(N-succinocarboxamide)-imidazole (rxn03136), EC 4.3.2.2
   SAICAR ⇌ Fumarate + AICAR  (cytosol)
   Genes: peg.913

7. 10-Formyltetrahydrofolate:5'-phosphoribosyl-5-amino-4- (rxn03137), EC 2.1.2.3
   10-Formyltetrahydrofolate + AICAR ⇌ Tetrahydrofolate + FAICAR  (cytosol)
   Genes: peg.747

8. IMP 1,2-hydrolase (decyclizing) (rxn00832), EC 2.1.2.3, 3.5.4.10
   H2O + IMP ⇌ FAICAR  (cytosol)
   Genes: (peg.1339) or (peg.747)

9. ATP:AMP phosphotransferase (rxn01127), EC 2.7.4.3
   ATP + dAMP ⇌ ADP + dADP  (cytosol)
   Genes: peg.32

10. ATP:nucleoside-diphosphate phosphatransferase (rxn00839), EC 2.7.4.6
   ATP + dADP ⇌ ADP + dATP  (cytosol)
   Genes: peg.1701

11. 5-Phosphoribosylamine:pyrophosphate phosphoribosyltransferase (rxn00790), EC 2.4.2.14
   H2O + L-Glutamine + PRPP → PPi + L-Glutamate + 5-Phosphoribosylamine  (cytosol)
   Genes: peg.2353

12. 5-Phospho-D-ribosylamine:glycine ligase (ADP-forming) (rxn02895), EC 6.3.4.13
   ATP + Glycine + 5-Phosphoribosylamine → ADP + Phosphate + H+ + GAR  (cytosol)
   Genes: peg.2367

13. IMP:NAD+ oxidoreductase (rxn00834), EC 1.1.1.205
   H2O + NAD + IMP ⇌ NADH + H+ + XMP  (cytosol)
   Genes: peg.1732

14. Xanthosine-5'-phosphate:L-glutamine amido-ligase (AMP-forming) (rxn00917), EC 6.3.5.2
   H2O + ATP + L-Glutamine + XMP → PPi + AMP + L-Glutamate + H+ + GMP  (cytosol)
   Genes: GAPFILLING

15. ATP:(d)GMP phosphotransferase (rxn00239), EC 2.7.4.8
   ATP + GMP ⇌ ADP + GDP  (cytosol)
   Genes: GAPFILLING

16. Adenine aminohydrolase (rxn00926), EC 3.5.4.2
   H2O + H+ + Adenine → NH3 + HYXN  (cytosol)
   Genes: peg.1585

17. ATP:nucleoside-diphosphate phosphatransferase (rxn01353), EC 2.7.4.6
   ATP + dGDP ⇌ ADP + dGTP  (cytosol)
   Genes: peg.1701

18. dGTP triphosphohydrolase (rxn01352), EC 3.1.5.1
   H2O + dGTP ⇌ H+ + Deoxyguanosine + Triphosphate  (cytosol)
   Genes: (peg.2030) or (peg.2346)

19. 1-(5-Phosphoribosyl)-5-amino-4-carboxyimidazole:L-aspartate ligase (rxn03147), EC 6.3.2.6
   ATP + L-Aspartate + 5'-Phosphoribosyl-4-carboxy-5-aminoimidazole → ADP + Phosphate + 2 H+ + SAICAR  (cytosol)
   Genes: (peg.3614) or (peg.708)

20. XMP:pyrophosphate phosphoribosyltransferase (rxn01544), EC 2.4.2.8
   PRPP + XAN → PPi + XMP  (cytosol)
   Genes: (peg.3251) or (peg.473)

21. ATP:AMP phosphotransferase (rxn00097), EC 2.7.4.3
   ATP + AMP ⇌ 2 ADP  (cytosol)
   Genes: peg.32

22. ATP:nucleoside-diphosphate phosphatransferase (rxn00237), EC 2.7.4.6
   ATP + GDP ⇌ ADP + GTP  (cytosol)
   Genes: peg.1701

23. 1-(5-Phospho-D-ribosyl)-5-amino-4-imidazolecarboxylate carboxy-lyase (rxn02938), EC 4.1.1.21
   H+ + 5'-Phosphoribosyl-4-carboxy-5-aminoimidazole → CO2 + AIR  (cytosol)
   Genes: peg.3093

24. GMP:pyrophosphate phosphoribosyltransferase (rxn00915), EC 2.4.2.7
   PRPP + Guanine → PPi + GMP  (cytosol)
   Genes: (peg.3251) or (peg.473)

25. ATP phosphohydrolase (protein-secreting) (rxn00062), EC 3.6.1.3
   H2O + ATP → ADP + Phosphate + H+  (cytosol)
   Genes: none (spontaneous)

26. rxn04457
   H+ + 5-Hydroxy-2-oxo-4-ureido-2,5-dihydro-1H-imidazole-5-carboxylate → CO2 + (R)-Allantoin  (cytosol)
   Genes: none (spontaneous)

27. rxn04456, EC 4.1.1.-
   H+ + 5-Hydroxy-2-oxo-4-ureido-2,5-dihydro-1H-imidazole-5-carboxylate → CO2 + Allantoin  (cytosol)
   Genes: none (spontaneous)